One subsystem of AGORA2 Streptococcus pneumoniae GA17457, a genome-scale metabolic model of Streptococcus pneumoniae GA17457, version 2.01: 5 reactions and 5 genes.

reaction | equation | compartment | EC | gene rule | PMID
Hydroxymethylglutaryl CoA synthase | Coenzyme A + proton + Hydroxymethylglutaryl-CoA <-> Acetoacetyl-CoA + Acetyl-CoA + Water | cytosol | 2.3.3.10 | SPAR46_RS11610 | -
Mevalonate Kinase (ATP) Cytosol | ATP + (R)-mevalonate -> (R)-5-phosphonatomevalonate(3-) + ADP + proton | cytosol | - | SPAR46_RS05510 | -
Phosphomevalonate Kinase, Cytosol | (R)-5-phosphonatomevalonate(3-) + ATP -> (R)-5-Diphosphomevalonate + ADP | cytosol | - | SPAR46_RS05520 | -
Diphosphomevalonate Decarboxylase, Cytosol | (R)-5-Diphosphomevalonate + ATP -> ADP + Carbon dioxide + Isopentenyl diphosphate + hydrogenphosphate | cytosol | - | SPAR46_RS05515 | -
Isopentenyl-Diphosphate D-Isomerase | Isopentenyl diphosphate <-> Dimethylallyl diphosphate | cytosol | 5.3.3.2 | SPAR46_RS05525 | -

Genes: SPAR46_RS05515, SPAR46_RS11610, SPAR46_RS05525, SPAR46_RS05510, SPAR46_RS05520

Subsystem: Squalene and cholesterol synthesis